Mergem of draft translated to metanetx (mergem v1.1.0) (natJimenez/eukaryo_methods): gala-series glycosphingolipids biosynthesis
Organism: an organism or community that the file does not name
4 reactions and 12 genes.
The model file names no subsystems; reactions are grouped by the subsystem or pathway that their identifiers have in BiGG, VMH, KEGG or MetaCyc, so a group may be only a fragment of its pathway.

1. ceramide β-D-galactosyltransferase (MNXR192612)
   UDP-α-D-galactose + a sphingosine ceramide → a β-D-galactosyl-N-acylsphingosine + UDP + H+  (cytosol)
   Genes: gp_EGW__ZERO____FIVE____FOUR____FIVE____THREE______FOUR____SIX______ONE__ or gp_EGW__ONE____TWO____ZERO____ONE____TWO______FOUR____SIX______ONE__ or gp_EGW__ZERO____FIVE____THREE____ONE____EIGHT______FOUR____SIX______ONE__ or gp_EGW__ONE____TWO____ZERO____ONE____ZERO______FOUR____SIX______ONE__ or gp_EGW__ONE____TWO____ZERO____ONE____ONE______FOUR____SIX______ONE__ or gp_EGW__ZERO____SIX____FIVE____FOUR____ZERO______FOUR____SIX______ONE__ or gp_EGW__ZERO____FIVE____FOUR____FIVE____TWO______FOUR____SIX______ONE__ or gp_EGW__ONE____THREE____SIX____ZERO____TWO______FOUR____SIX______ONE__ or gp_EGW__ZERO____ZERO____ONE____NINE____ONE______FOUR____SIX______ONE__ or gp_EGW__ZERO____FIVE____FOUR____FIVE____ONE______FOUR____SIX______ONE__

2. galactosylceramide α-2,3-sialyltransferase (MNXR121573)
   CMP-N-acetyl-β-neuraminate + a β-D-galactosyl-N-acylsphingosine → a ganglioside GM4 + CMP + H+  (cytosol)
   Genes: gp_EGW__ONE____TWO____FOUR____THREE____TWO______FOUR____SIX______ONE__

3. β-galactosyl-N-acylsphingosine sulfotransferase (MNXR191706)
   3'-phosphoadenylyl-sulfate + a β-D-galactosyl-N-acylsphingosine → a galactosylceramide sulfate + adenosine 3',5'-bisphosphate + H+  (cytosol)
   Genes: gp_EGW__ONE____ZERO____EIGHT____ZERO____NINE______FOUR____SIX______ONE__

4. digalactosylceramide sulfotransferase (MNXR153720)
   3'-phosphoadenylyl-sulfate + a digalactosylceramide → a digalactosylceramide sulfate + adenosine 3',5'-bisphosphate + H+  (cytosol)
   Genes: gp_EGW__ONE____ZERO____EIGHT____ZERO____NINE______FOUR____SIX______ONE__